Cardiolipin Biosynthesis CL(15:0/i-17:0/i-22:0/23:0) (SMP0663831)

Organism: Rattus norvegicus
Category: Metabolite Pathway / Metabolic
Propagated by homology from SMP0223317

Description:
Cardiolipin (CL) is an important component of the inner mitochondrial membrane where it constitutes about 20% of the total lipid composition. It is essential for the optimal function of numerous enzymes that are involved in mitochondrial energy metabolism (Wikipedia). Cardiolipin biosynthesis occurs mainly in the mitochondria, but there also exists an alternative synthesis route for CDP-diacylglycerol that takes place in the endoplasmic reticulum. This second route may supplement this pathway. All membrane-localized enzymes are coloured dark green in the image. First, dihydroxyacetone phosphate (or glycerone phosphate) from glycolysis is used by the cytosolic enzyme glycerol-3-phosphate dehydrogenase [NAD(+)] to synthesize sn-glycerol 3-phosphate. Second, the mitochondrial outer membrane enzyme glycerol-3-phosphate acyltransferase esterifies an acyl-group to the sn-1 position of sn-glycerol 3-phosphate to form 1-acyl-sn-glycerol 3-phosphate (lysophosphatidic acid or LPA). Third, the enzyme 1-acyl-sn-glycerol-3-phosphate acyltransferase converts LPA into phosphatidic acid (PA or 1,2-diacyl-sn-glycerol 3-phosphate) by esterifying an acyl-group to the sn-2 position of the glycerol backbone. PA is then transferred to the inner mitochondrial membrane to continue cardiolipin synthesis. Fourth, magnesium-dependent phosphatidate cytidylyltransferase catalyzes the conversion of PA into CDP-diacylglycerol. Fifth, CDP-diacylglycerol--glycerol-3-phosphate 3-phosphatidyltransferase synthesizes phosphatidylglycerophosphate (PGP). Sixth, phosphatidylglycerophosphatase and protein-tyrosine phosphatase dephosphorylates PGP to form phosphatidylglycerol (PG). Last, cardiolipin synthase catalyzes the synthesis of cardiolipin by transferring a phosphatidyl group from a second CDP-diacylglycerol to PG. It requires a divalent metal cation cofactor.

References:
PMID 15057822, PMID 22673903, PMID 15489334, PMID 15632090